Pathway: Nucleotide excision repair - Agrobacterium sp. 13-2099-1-2
KEGG pathway agrz03420
Organism: Agrobacterium sp. 13-2099-1-2 (Prokaryotes > Bacteria > Alphaproteobacteria > Agrobacterium)
Derived from the reference map by orthology, which does not show that the pathway is active here.
Class: Genetic Information Processing > Replication and repair

## Genes
- mfd (A6U84_06885): (GenBank) transcription-repair coupling factor [K03723; EC 5.6.2.4]
- uvrA (A6U84_05665): (GenBank) excinuclease ABC subunit UvrA [K03701]
- uvrB (A6U84_07815): (GenBank) excinuclease ABC subunit UvrB [K03702]
- uvrC (A6U84_03855): (GenBank) excinuclease ABC subunit UvrC [K03703]
- A6U84_08110: UvrD-helicase domain-containing protein [K03657; EC 5.6.2.4]
- A6U84_21425: ATP-dependent helicase [K03657; EC 5.6.2.4]
- polA (A6U84_12510): (GenBank) DNA polymerase I [K02335; EC 2.7.7.7]
- ligA (A6U84_08230): (GenBank) NAD-dependent DNA ligase LigA [K01972; EC 6.5.1.2]
